Lactobacillus salivarius strain KLF004 (Tjmoutinho/Lactobacillus): D-Glutamine and D-glutamate metabolism
Organism: Ligilactobacillus salivarius
3 reactions and 3 genes.
The model file names no subsystems; reactions are grouped by the subsystem or pathway that their identifiers have in BiGG, VMH, KEGG or MetaCyc, so a group may be only a fragment of its pathway.

- L-Glutamate <=> D-Glutamate in the cytosol. glutamate racemase (EC 5.1.1.3), encoded by 1624__SBML_DOTZSBML_DOT__peg_._992 or 1624__SBML_DOTZSBML_DOT__peg_._744.
- ATP + D-Glutamate + UDP-N-acetylmuramoyl-L-alanine => ADP + Phosphate + H+ + UDP-N-acetylmuramoyl-L-alanyl-D-glutamate in the cytosol. UDP-N-acetylmuramoyl-L-alanine:D-glutamate ligase(ADP-forming) (EC 6.3.2.9), encoded by 1624__SBML_DOTZSBML_DOT__peg_._795.
- ATP + L-Alanine + UDP-MurNAc => ADP + Phosphate + H+ + UDP-N-acetylmuramoyl-L-alanine in the cytosol. UDP-N-acetylmuramate:L-alanine ligase (ADP-forming) (EC 6.3.2.8), no gene assigned.